One subsystem of Generated by homology with MetaCyc database (JunGeng/Microbiota-D3), a genome-scale metabolic model of Collinsella aerofaciens ATCC 25986: 3 reactions and 4 genes.

1. alanine racemase, EC 5.1.1.1
   L-alanine <-> D-alanine  (system)
   Genes: alr

2. alanine aminotransferase;alanine:2-oxoglutarate aminotransferase;alanine transaminase;glutamatemdashpyruvate aminotransferase;L-alanine:2-oxoglutarate aminotransferase, EC 2.6.1.2
   2-oxoglutarate + L-alanine <-> L-glutamate + pyruvate  (system)
   Genes: GXM19_RS00760 or WP_115596175.1

3. pyruvate kinase, EC 2.7.1.40
   ADP + phosphoenolpyruvate + H+ -> ATP + pyruvate  (system)
   Genes: pyk

Subsystem: anaerobic energy metabolism (invertebrates, cytosol)